Pseudomonas_aeruginosa_PAO1_SEED_model (liaochen1988/Source_code_for_Pseudomonas_Metabolomics_Paper): Synthesis and degradation of ketone bodies
Organism: Pseudomonas aeruginosa PAO1
3 reactions and 4 genes.
The model file names no subsystems; reactions are grouped by the subsystem or pathway that their identifiers have in BiGG, VMH, KEGG or MetaCyc, so a group may be only a fragment of its pathway.

reaction | equation | compartment | EC | gene rule | PMID
3 Hydroxybutanoate NAD oxidoreductase | NAD + (R)-3-Hydroxybutanoate <=> NADH + H+ + Acetoacetate | cytosol_0 | 1.1.1.30 | fig|287.6655.peg.2117 | -
succinyl CoA acetoacetate CoA transferase | Succinyl-CoA + Acetoacetate <=> Succinate + Acetoacetyl-CoA | cytosol_0 | 2.8.3.5 | fig|287.6655.peg.2114 or fig|287.6655.peg.2113 | -
S 3 hydroxy 3 methylglutaryl CoA acetoacetate lyase acetyl CoA forming | HMG-CoA <=> Acetyl-CoA + Acetoacetate | cytosol_0 | 4.1.3.4 | fig|287.6655.peg.2125 | -

Genes: fig|287.6655.peg.2114, fig|287.6655.peg.2113, fig|287.6655.peg.2117, fig|287.6655.peg.2125